superpathway of unsaturated fatty acids biosynthesis (E. coli) in an organism or community that the file does not name
Subsystem of Generated from BioCyc Pathway/Genome Database (streppneumo/isp), a genome-scale metabolic model of an organism or community that the file does not name. It holds 4 reactions.
The model file names no subsystems; reactions are grouped by the subsystem or pathway that their identifiers have in BiGG, VMH, KEGG or MetaCyc, so a group may be only a fragment of its pathway.

1. RXN0-2141
   a cis-delta3-decenoyl-[acp]: + a malonyl-[acp]: → a 3-oxo-cis-delta5-dodecenoyl-[acp]: + a holo-[acyl-carrier protein]: + CO2: CO2  (CCO-CYTOSOL)

2. RXN0-2142
   a 3-oxo-cis-delta5-dodecenoyl-[acp]: + NADPH: C21H26N7O17P3 + H+: H → a 3R-hydroxy cis delta5-dodecenoyl-[acp]: + NADP+: C21H25N7O17P3  (CCO-CYTOSOL)

3. RXN0-2144
   a 3R-hydroxy cis delta5-dodecenoyl-[acp]: → H2O: H2O + a trans-delta3-cis-delta5-dodecenoyl-[acp]:  (CCO-CYTOSOL)

4. RXN0-2145
   a trans-delta3-cis-delta5-dodecenoyl-[acp]: + NADPH: C21H26N7O17P3 + H+: H → NADP+: C21H25N7O17P3 + a cis-delta5-dodecenoyl-[acp]:  (CCO-CYTOSOL)